AGORA2 Enterococcus faecalis TX0860: Transport, extracellular (part 1 of 2)
Organism: Enterococcus faecalis TX0860
176 reactions and 203 genes.

1. 1,5-Diaminopentane (cadaverine) export
   1,5-Diaminopentane [cytosol] => 1,5-Diaminopentane [extracellular space]

2. 2-Oxobutanoate transport via proton symport, reversible
   2-Oxobutanoate [extracellular space] + H+ [extracellular space] <=> 2-Oxobutanoate [cytosol] + H+ [cytosol]

3. 4-aminobenzoic acid transport via proton symport
   4-Aminobenzoate [extracellular space] + H+ [extracellular space] => 4-Aminobenzoate [cytosol] + H+ [cytosol]

4. 5-Fluorouracil transport via Faciliated Diffusion
   5-Fluorouracil [extracellular space] <=> 5-Fluorouracil [cytosol]

5. Acetaldehyde Reversible Transport
   Acetaldehyde [extracellular space] <=> Acetaldehyde [cytosol]
   MetaNetX MNXR95212

6. N-acetylglucosamine transport via proton symport irreversible
   N-acetyl-D-glucosamine [extracellular space] + H+ [extracellular space] => N-acetyl-D-glucosamine [cytosol] + H+ [cytosol]

7. N-Acetyl-D-glucosamine transport via PEP:Pyr PTS, EC 2.7.1.69
   N-acetyl-D-glucosamine [extracellular space] + Phosphoenolpyruvate [cytosol] => N-acetyl-D-glucosamine 6-phosphate(2-) [cytosol] + Pyruvate [cytosol]
   Genes: HMPREF9515_RS15505 and unknown gene and (HMPREF9515_RS09415 or HMPREF9515_RS07755 or HMPREF9515_RS09420) and (HMPREF9515_RS09420 or HMPREF9515_RS09415 or HMPREF9515_RS07755)
   MetaNetX MNXR81468

8. Transport of Pyruvate Reversible via Proton Symport
   H+ [extracellular space] + Pyruvate [extracellular space] <=> H+ [cytosol] + Pyruvate [cytosol]

9. R acetoin diffusion
   (R)-Acetoin [extracellular space] <=> (R)-Acetoin [cytosol]

10. acetate transporter
   Acetate [extracellular space] <=> Acetate [cytosol]

11. adenine transport in via proton symport
   Adenine [extracellular space] + H+ [extracellular space] => Adenine [cytosol] + H+ [cytosol]

12. Adenosine Transport Cnt3
   Adenosine [extracellular space] + H+ [extracellular space] <=> Adenosine [cytosol] + H+ [cytosol]
   MetaNetX MNXR491

13. Adenosylcobalamin transport via ABC system
   Adenosylcobalamin [extracellular space] + ATP [cytosol] + H2O [cytosol] => Adenosylcobalamin [cytosol] + ADP [cytosol] + H+ [cytosol] + phosphate [cytosol]
   Genes: 749512.3.299_55.peg or 749512.3.300_56.peg
   MetaNetX MNXR79875

14. L-alanyl-L-aspartate transport via ABC system
   L-alanyl-L-aspartate [extracellular space] + ATP [cytosol] + H2O [cytosol] => ADP [cytosol] + L-alanyl-L-aspartate [cytosol] + H+ [cytosol] + phosphate [cytosol]
   Genes: (HMPREF9515_RS16295 or HMPREF9515_RS07165) or (HMPREF9515_RS07175 or HMPREF9515_RS16305) or (HMPREF9515_RS07170 or HMPREF9515_RS16290) or (HMPREF9515_RS04510 or HMPREF9515_RS07190 or HMPREF9515_RS16310 or HMPREF9515_RS14635 or HMPREF9515_RS16385 or HMPREF9515_RS07745 or HMPREF9515_RS06170 or HMPREF9515_RS18820 or HMPREF9515_RS08740 or HMPREF9515_RS15050 or HMPREF9515_RS12070)
   MetaNetX MNXR66728

15. L-alanyl-L-glutamine transport via ABC system
   L-alanyl-L-glutamine [extracellular space] + ATP [cytosol] + H2O [cytosol] => ADP [cytosol] + L-alanyl-L-glutamine [cytosol] + H+ [cytosol] + phosphate [cytosol]
   Genes: (HMPREF9515_RS16295 or HMPREF9515_RS07165) or (HMPREF9515_RS16305 or HMPREF9515_RS07175) or (HMPREF9515_RS07170 or HMPREF9515_RS16290) or (HMPREF9515_RS12070 or HMPREF9515_RS15050 or HMPREF9515_RS06170 or HMPREF9515_RS18820 or HMPREF9515_RS08740 or HMPREF9515_RS07745 or HMPREF9515_RS14635 or HMPREF9515_RS16385 or HMPREF9515_RS16310 or HMPREF9515_RS07190 or HMPREF9515_RS04510)
   MetaNetX MNXR66733

16. L-alanyl-L-glutamate transport via ABC system
   L-alanyl-L-glutamate [extracellular space] + ATP [cytosol] + H2O [cytosol] => ADP [cytosol] + L-alanyl-L-glutamate [cytosol] + H+ [cytosol] + phosphate [cytosol]
   Genes: (HMPREF9515_RS16295 or HMPREF9515_RS07165) or (HMPREF9515_RS07175 or HMPREF9515_RS16305) or (HMPREF9515_RS16290 or HMPREF9515_RS07170) or (HMPREF9515_RS07745 or HMPREF9515_RS14635 or HMPREF9515_RS16385 or HMPREF9515_RS16310 or HMPREF9515_RS04510 or HMPREF9515_RS07190 or HMPREF9515_RS12070 or HMPREF9515_RS15050 or HMPREF9515_RS18820 or HMPREF9515_RS06170 or HMPREF9515_RS08740)
   MetaNetX MNXR27782

17. L-alanylglycine transport via ABC system
   L-alanylglycine [extracellular space] + ATP [cytosol] + H2O [cytosol] => ADP [cytosol] + L-alanylglycine [cytosol] + H+ [cytosol] + phosphate [cytosol]
   Genes: (HMPREF9515_RS07165 or HMPREF9515_RS16295) or (HMPREF9515_RS16305 or HMPREF9515_RS07175) or (HMPREF9515_RS16290 or HMPREF9515_RS07170) or (HMPREF9515_RS16385 or HMPREF9515_RS14635 or HMPREF9515_RS07745 or HMPREF9515_RS07190 or HMPREF9515_RS04510 or HMPREF9515_RS16310 or HMPREF9515_RS15050 or HMPREF9515_RS12070 or HMPREF9515_RS08740 or HMPREF9515_RS06170 or HMPREF9515_RS18820)
   MetaNetX MNXR66734

18. L-alanyl-L-histidine transport via ABC system
   L-alanyl-L-histidine [extracellular space] + ATP [cytosol] + H2O [cytosol] => ADP [cytosol] + L-alanyl-L-histidine [cytosol] + H+ [cytosol] + phosphate [cytosol]
   Genes: (HMPREF9515_RS07165 or HMPREF9515_RS16295) or (HMPREF9515_RS16305 or HMPREF9515_RS07175) or (HMPREF9515_RS07170 or HMPREF9515_RS16290) or (HMPREF9515_RS16310 or HMPREF9515_RS04510 or HMPREF9515_RS07190 or HMPREF9515_RS07745 or HMPREF9515_RS16385 or HMPREF9515_RS14635 or HMPREF9515_RS08740 or HMPREF9515_RS06170 or HMPREF9515_RS18820 or HMPREF9515_RS12070 or HMPREF9515_RS15050)
   MetaNetX MNXR66735

19. L-alanyl-L-leucine transport via ABC system
   L-alanyl-L-leucine [extracellular space] + ATP [cytosol] + H2O [cytosol] => ADP [cytosol] + L-alanyl-L-leucine [cytosol] + H+ [cytosol] + phosphate [cytosol]
   Genes: (HMPREF9515_RS16295 or HMPREF9515_RS07165) or (HMPREF9515_RS07175 or HMPREF9515_RS16305) or (HMPREF9515_RS07170 or HMPREF9515_RS16290) or (HMPREF9515_RS16385 or HMPREF9515_RS14635 or HMPREF9515_RS07745 or HMPREF9515_RS07190 or HMPREF9515_RS04510 or HMPREF9515_RS16310 or HMPREF9515_RS15050 or HMPREF9515_RS12070 or HMPREF9515_RS08740 or HMPREF9515_RS06170 or HMPREF9515_RS18820)
   MetaNetX MNXR66736

20. Transport of Alanine via Pat4
   L-alanine [extracellular space] <=> L-alanine [cytosol]
   Genes: 749512.3.1114.peg

21. L-alanyl-L-threonine transport via ABC system
   L-alanyl-L-threonine [extracellular space] + ATP [cytosol] + H2O [cytosol] => ADP [cytosol] + L-alanyl-L-threonine [cytosol] + H+ [cytosol] + phosphate [cytosol]
   Genes: (HMPREF9515_RS16295 or HMPREF9515_RS07165) or (HMPREF9515_RS07175 or HMPREF9515_RS16305) or (HMPREF9515_RS07170 or HMPREF9515_RS16290) or (HMPREF9515_RS08740 or HMPREF9515_RS18820 or HMPREF9515_RS06170 or HMPREF9515_RS12070 or HMPREF9515_RS15050 or HMPREF9515_RS16310 or HMPREF9515_RS07190 or HMPREF9515_RS04510 or HMPREF9515_RS07745 or HMPREF9515_RS16385 or HMPREF9515_RS14635)
   MetaNetX MNXR79909

22. Allatoin transport in via proton symport
   Allantoin [extracellular space] + H+ [extracellular space] <=> Allantoin [cytosol] + H+ [cytosol]
   Genes: HMPREF9515_RS13925 or (HMPREF9515_RS05950 or WP_002375657.1)
   MetaNetX MNXR81660

23. arbutin transport via PEP:Pyr PTS
   Arbutin [extracellular space] + Phosphoenolpyruvate [cytosol] => Arbutin 6-phosphate [cytosol] + Pyruvate [cytosol]
   Genes: HMPREF9515_RS15505 and (HMPREF9515_RS14035 or HMPREF9515_RS12615 or HMPREF9515_RS05405 or HMPREF9515_RS17745) and (HMPREF9515_RS14035 or HMPREF9515_RS12615 or HMPREF9515_RS05405 or HMPREF9515_RS17745) and (HMPREF9515_RS14035 or HMPREF9515_RS12615 or HMPREF9515_RS17745 or HMPREF9515_RS05405) and unknown gene
   MetaNetX MNXR27756

24. L-arabinose transport via ABC system, EC 3.6.3.17
   L-arabinose [extracellular space] + ATP [cytosol] + H2O [cytosol] => ADP [cytosol] + L-arabinose [cytosol] + H+ [cytosol] + phosphate [cytosol]
   Genes: (HMPREF9515_RS12530 and HMPREF9515_RS12535 and HMPREF9515_RS12525) or HMPREF9515_RS07035
   MetaNetX MNXR774

25. L-arginine transport via ABC system, EC 3.6.3.21
   L-arginine [extracellular space] + ATP [cytosol] + H2O [cytosol] => ADP [cytosol] + L-arginine [cytosol] + H+ [cytosol] + phosphate [cytosol]
   Genes: 749512.3.691_30.peg
   MetaNetX MNXR785

26. Y+Lat2 Utilized Transport
   L-arginine [extracellular space] + Ornithine [cytosol] <=> L-arginine [cytosol] + Ornithine [extracellular space]
   Genes: 749512.3.529.peg
   MetaNetX MNXR30738

27. L arginine transport in via proton symport
   L-arginine [extracellular space] + H+ [extracellular space] => L-arginine [cytosol] + H+ [cytosol]
   MetaNetX MNXR786

28. arsenobetaine transport in via ABC system
   Arsenobetaine [extracellular space] + ATP [cytosol] + H2O [cytosol] => ADP [cytosol] + Arsenobetaine [cytosol] + H+ [cytosol] + phosphate [cytosol]
   Genes: HMPREF9515_RS17535 and HMPREF9515_RS17540 and HMPREF9515_RS17535
   MetaNetX MNXR79898

29. L-asparagine reversible transport via proton symport
   L-asparagine [extracellular space] + H+ [extracellular space] <=> L-asparagine [cytosol] + H+ [cytosol]
   MetaNetX MNXR849

30. L-aspartate reversible transport via proton symport
   L-aspartate [extracellular space] + H+ [extracellular space] <=> L-aspartate [cytosol] + H+ [cytosol]
   MetaNetX MNXR873

31. Calcium transport via proton antiport, irreversible
   calcium(2+) [extracellular space] + H+ [cytosol] => calcium(2+) [cytosol] + H+ [extracellular space]
   MetaNetX MNXR1036

32. Cob(1)alamin transport via ABC system, EC 3.6.3.33
   ATP [cytosol] + Cob(I)alamin [extracellular space] + H2O [cytosol] => ADP [cytosol] + Cob(I)alamin [cytosol] + H+ [cytosol] + phosphate [cytosol]
   Genes: unknown gene and HMPREF9515_RS05220 and HMPREF9515_RS05225 and HMPREF9515_RS05230
   MetaNetX MNXR81871

33. Cob(II)alamin transport via ABC system
   ATP [cytosol] + Cob(II)alamin [extracellular space] + H2O [cytosol] => ADP [cytosol] + Cob(II)alamin [cytosol] + H+ [cytosol] + phosphate [cytosol]
   Genes: HMPREF9515_RS05220 and HMPREF9515_RS05230 and HMPREF9515_RS05225
   MetaNetX MNXR79901

34. cadmium transport out via ABC system, EC 3.6.3.3, 3.6.3.46
   ATP [cytosol] + Cadmium [cytosol] + H2O [cytosol] => ADP [cytosol] + Cadmium [extracellular space] + H+ [cytosol] + phosphate [cytosol]
   Genes: HMPREF9515_RS17630 or HMPREF9515_RS15280 or HMPREF9515_RS07340 or HMPREF9515_RS07540
   MetaNetX MNXR19981

35. cellobiose transport via PEPPyr PTS
   cellobiose [extracellular space] + Phosphoenolpyruvate [cytosol] => 6-Phospho-beta-D-glucosyl-(1,4)-D-glucose [cytosol] + Pyruvate [cytosol]
   Genes: ((HMPREF9515_RS09760 or HMPREF9515_RS16010) and (HMPREF9515_RS09755 or HMPREF9515_RS14930 or HMPREF9515_RS12720 or HMPREF9515_RS09110 or HMPREF9515_RS13525 or HMPREF9515_RS04325 or HMPREF9515_RS05775 or HMPREF9515_RS16775)) or (HMPREF9515_RS04615 or HMPREF9515_RS16000 or HMPREF9515_RS09115)
   MetaNetX MNXR66727

36. L-cysteinylglycine transport via ABC system
   ATP [cytosol] + L-cysteinylglycine [extracellular space] + H2O [cytosol] => ADP [cytosol] + L-cysteinylglycine [cytosol] + H+ [cytosol] + phosphate [cytosol]
   Genes: (HMPREF9515_RS07165 or HMPREF9515_RS16295) or (HMPREF9515_RS16305 or HMPREF9515_RS07175) or (HMPREF9515_RS16290 or HMPREF9515_RS07170) or (HMPREF9515_RS07190 or HMPREF9515_RS04510 or HMPREF9515_RS16310 or HMPREF9515_RS16385 or HMPREF9515_RS14635 or HMPREF9515_RS07745 or HMPREF9515_RS08740 or HMPREF9515_RS06170 or HMPREF9515_RS18820 or HMPREF9515_RS15050 or HMPREF9515_RS12070)
   MetaNetX MNXR1130

37. choline transport via ABC system
   ATP [cytosol] + Choline [extracellular space] + H2O [cytosol] => ADP [cytosol] + Choline [cytosol] + H+ [cytosol] + phosphate [cytosol]
   Genes: HMPREF9515_RS07375 and HMPREF9515_RS07390 and HMPREF9515_RS07385 and HMPREF9515_RS07380
   MetaNetX MNXR1145

38. Choline ABC transport
   ATP [cytosol] + Choline sulfate [extracellular space] + H2O [cytosol] => ADP [cytosol] + Choline sulfate [cytosol] + H+ [cytosol] + phosphate [cytosol]
   Genes: HMPREF9515_RS07380 and HMPREF9515_RS07390 and HMPREF9515_RS07375 and HMPREF9515_RS07385
   MetaNetX MNXR1157

39. citrate transport in via proton symport
   Citrate [extracellular space] + H+ [extracellular space] => Citrate [cytosol] + H+ [cytosol]

40. CO2 Transporter via Diffusion
   CO2 [extracellular space] <=> CO2 [cytosol]
   MetaNetX MNXR96810

41. cobalt transport in/out via permease (no H+)
   Co2+ [cytosol] <=> Co2+ [extracellular space]
   Genes: HMPREF9515_RS09885
   MetaNetX MNXR82021

42. L-carnitine transport via ABC system
   ATP [cytosol] + L-Carnitine [extracellular space] + H2O [cytosol] => ADP [cytosol] + L-Carnitine [cytosol] + H+ [cytosol] + phosphate [cytosol]
   Genes: HMPREF9515_RS07375 and HMPREF9515_RS07390 and HMPREF9515_RS07385 and HMPREF9515_RS07380
   MetaNetX MNXR93923

43. cytosine transport in via proton symport
   cytosine [extracellular space] + H+ [extracellular space] => cytosine [cytosol] + H+ [cytosol]
   Genes: (unknown gene and WP_002383146.1) or HMPREF9515_RS13925

44. Crotono-betaine ABC transport
   ATP [cytosol] + crotonobetaine [extracellular space] + H2O [cytosol] => ADP [cytosol] + crotonobetaine [cytosol] + H+ [cytosol] + phosphate [cytosol]
   Genes: HMPREF9515_RS17535 and HMPREF9515_RS17535 and HMPREF9515_RS17540
   MetaNetX MNXR1315

45. L-cysteine reversible transport via proton symport
   L-cysteine [extracellular space] + H+ [extracellular space] <=> L-cysteine [cytosol] + H+ [cytosol]

46. Gemcitabine (2,2-difluorodeoxycytidine) Purine nucleoside ABC transporter
   ATP [cytosol] + Gemcitabine [extracellular space] + H2O [cytosol] => ADP [cytosol] + Gemcitabine [cytosol] + H+ [cytosol] + phosphate [cytosol]
   Genes: 749512.3.847_22.peg or 749512.3.848_22.peg or 749512.3.849_23.peg or 749512.3.850_24.peg or 749512.3.851_25.peg

47. 2,2-Difluorodeoxyuridine export
   2,2-Difluorodeoxyuridine [cytosol] => 2,2-Difluorodeoxyuridine [extracellular space]
   Genes: 749512.3.847_22.peg or 749512.3.848_22.peg or 749512.3.849_23.peg or 749512.3.850_24.peg or 749512.3.851_25.peg

48. L-Dopa/Dopamine antiport
   L-dopa [extracellular space] + Dopamine [cytosol] <=> L-dopa [cytosol] + Dopamine [extracellular space]
   Genes: 749512.3.572.peg

49. L-Dopa/Dopamine antiport via Na+ and proton
   L-dopa [extracellular space] + Dopamine [cytosol] + H+ [cytosol] + Sodium [extracellular space] <=> L-dopa [cytosol] + Dopamine [extracellular space] + H+ [extracellular space] + Sodium [cytosol]
   Genes: 749512.3.571.peg

50. Deoxyribose transport via ABC system
   ATP [cytosol] + 2-deoxy-D-ribose [extracellular space] + H2O [cytosol] => ADP [cytosol] + 2-deoxy-D-ribose [cytosol] + H+ [cytosol] + phosphate [cytosol]
   Genes: HMPREF9515_RS12270 and unknown genes
   MetaNetX MNXR53371

51. Ethanolamine transport in via proton symport
   Ethanolamine [extracellular space] + H+ [extracellular space] => Ethanolamine [cytosol] + H+ [cytosol]
   Genes: HMPREF9515_RS05320
   MetaNetX MNXR1925

52. ethanol reversible transport via proton symport
   Ethanol [extracellular space] + H+ [extracellular space] <=> Ethanol [cytosol] + H+ [cytosol]

53. 5-fluorocytosine transport via Faciliated Diffusion
   5-Fluorocytosine [extracellular space] <=> 5-Fluorocytosine [cytosol]

54. iron (II) transport via ABC system
   ATP [cytosol] + Fe2+ [extracellular space] + H2O [cytosol] => ADP [cytosol] + Fe2+ [cytosol] + H+ [cytosol] + phosphate [cytosol]
   Genes: HMPREF9515_RS13085 or WP_002355363.1
   MetaNetX MNXR2211

55. iron (III) transport via ABC system, EC 3.6.3.30
   ATP [cytosol] + Fe3+ [extracellular space] + H2O [cytosol] => ADP [cytosol] + Fe3+ [cytosol] + H+ [cytosol] + phosphate [cytosol]
   MetaNetX MNXR2227

56. Ferrichrome transport via ABC module
   ATP [cytosol] + Ferrichrome [extracellular space] + H2O [cytosol] => ADP [cytosol] + Ferrichrome [cytosol] + H+ [cytosol] + phosphate [cytosol]
   Genes: (HMPREF9515_RS16380 and (HMPREF9515_RS16370 or HMPREF9515_RS16365) and HMPREF9515_RS16375) or (HMPREF9515_RS08105 and unknown genes
   MetaNetX MNXR2233

57. Folate Transport by ABCa11
   ATP [cytosol] + Folate [cytosol] + H2O [cytosol] => ADP [cytosol] + Folate [extracellular space] + H+ [cytosol] + phosphate [cytosol]
   Genes: 749512.3.646_25.peg

58. Folate secretion
   Folate [cytosol] => Folate [extracellular space]

59. formate transport in via proton symport
   Formate [extracellular space] + H+ [extracellular space] <=> Formate [cytosol] + H+ [cytosol]
   Genes: HMPREF9515_RS06270 or HMPREF9515_RS11030
   MetaNetX MNXR2278

60. D-fructose transport via PEP:Pyr PTS
   D-Fructose [extracellular space] + Phosphoenolpyruvate [cytosol] => D-Fructose 1-phosphate [cytosol] + Pyruvate [cytosol]
   Genes: unknown gene and (HMPREF9515_RS07770 or HMPREF9515_RS07780 or HMPREF9515_RS07775 or HMPREF9515_RS15475) and (HMPREF9515_RS07770 or HMPREF9515_RS07780 or HMPREF9515_RS15475) and HMPREF9515_RS15505 and (HMPREF9515_RS15475 or HMPREF9515_RS07780 or HMPREF9515_RS07770)
   MetaNetX MNXR82881

61. Transport of D-Fructose via Uniport
   D-Fructose [extracellular space] <=> D-Fructose [cytosol]
   MetaNetX MNXR99663

62. Galactitol transport via PEP:Pyr PTS
   galactitol [extracellular space] + Phosphoenolpyruvate [cytosol] => Galactitol 1-phosphate [cytosol] + Pyruvate [cytosol]
   Genes: unknown genes and HMPREF9515_RS15505 and unknown genes
   MetaNetX MNXR2532

63. D-galactose transport via ABC system, EC 3.6.3.17
   ATP [cytosol] + D-Galactose [extracellular space] + H2O [cytosol] => ADP [cytosol] + D-Galactose [cytosol] + H+ [cytosol] + phosphate [cytosol]
   MetaNetX MNXR50923

64. Galactose Transport (Uniport)
   D-Galactose [extracellular space] <=> D-Galactose [cytosol]
   MetaNetX MNXR100025

65. D-glucosamine transport via PEP:Pyr PTS
   D-Glucosamine [extracellular space] + Phosphoenolpyruvate [cytosol] => D-Glucosamine 6-phosphate [cytosol] + Pyruvate [cytosol]
   Genes: unknown gene and HMPREF9515_RS15505
   MetaNetX MNXR2545

66. gbbtn[c] ABC transport
   ATP [cytosol] + gamma-butyrobetaine [extracellular space] + H2O [cytosol] => ADP [cytosol] + gamma-butyrobetaine [cytosol] + H+ [cytosol] + phosphate [cytosol]
   Genes: HMPREF9515_RS17535 and HMPREF9515_RS17535 and HMPREF9515_RS17540
   MetaNetX MNXR93926

67. D-gluconate transport via proton symport, reversible
   D-gluconate [extracellular space] + H+ [extracellular space] <=> D-gluconate [cytosol] + H+ [cytosol]
   MetaNetX MNXR2667

68. D-glucose transport via ABC system, EC 3.6.3.17
   ATP [cytosol] + D-glucose [extracellular space] + H2O [cytosol] => ADP [cytosol] + D-glucose [cytosol] + H+ [cytosol] + phosphate [cytosol]
   Genes: (HMPREF9515_RS12535 and HMPREF9515_RS12525 and HMPREF9515_RS12530) or HMPREF9515_RS07035
   MetaNetX MNXR93922

69. D-glucose transport via PEP:Pyr PTS
   D-glucose [extracellular space] + Phosphoenolpyruvate [cytosol] => D-Glucose 6-phosphate [cytosol] + Pyruvate [cytosol]
   Genes: (unknown gene and HMPREF9515_RS18340 and unknown gene) or (HMPREF9515_RS18340 and unknown genes and HMPREF9515_RS15505) or ((HMPREF9515_RS10025 or HMPREF9515_RS14480) and (HMPREF9515_RS10025 or HMPREF9515_RS14480))
   MetaNetX MNXR93928

70. L-glutamine transport via ABC system, EC 3.6.3.21
   ATP [cytosol] + L-glutamine [extracellular space] + H2O [cytosol] => ADP [cytosol] + L-glutamine [cytosol] + H+ [cytosol] + phosphate [cytosol]
   Genes: 749512.3.268_24.peg
   MetaNetX MNXR2704

71. L-glutamate transport via proton symport, reversible
   L-glutamate [extracellular space] + H+ [extracellular space] <=> L-glutamate [cytosol] + H+ [cytosol]
   Genes: HMPREF9515_RS12925
   MetaNetX MNXR31615

72. Glycyl-L-asparagine transport via ABC system
   ATP [cytosol] + Glycyl-L-asparagine [extracellular space] + H2O [cytosol] => ADP [cytosol] + Glycyl-L-asparagine [cytosol] + H+ [cytosol] + phosphate [cytosol]
   Genes: (HMPREF9515_RS07165 or HMPREF9515_RS16295) or (HMPREF9515_RS07175 or HMPREF9515_RS16305) or (HMPREF9515_RS16290 or HMPREF9515_RS07170) or (HMPREF9515_RS18820 or HMPREF9515_RS06170 or HMPREF9515_RS08740 or HMPREF9515_RS15050 or HMPREF9515_RS12070 or HMPREF9515_RS04510 or HMPREF9515_RS07190 or HMPREF9515_RS16310 or HMPREF9515_RS14635 or HMPREF9515_RS16385 or HMPREF9515_RS07745)
   MetaNetX MNXR66738

73. Glycyl-L-aspartate transport via ABC system
   ATP [cytosol] + Glycyl-L-aspartate [extracellular space] + H2O [cytosol] => ADP [cytosol] + Glycyl-L-aspartate [cytosol] + H+ [cytosol] + phosphate [cytosol]
   Genes: (HMPREF9515_RS16295 or HMPREF9515_RS07165) or (HMPREF9515_RS07175 or HMPREF9515_RS16305) or (HMPREF9515_RS07170 or HMPREF9515_RS16290) or (HMPREF9515_RS07745 or HMPREF9515_RS16385 or HMPREF9515_RS14635 or HMPREF9515_RS16310 or HMPREF9515_RS04510 or HMPREF9515_RS07190 or HMPREF9515_RS12070 or HMPREF9515_RS15050 or HMPREF9515_RS08740 or HMPREF9515_RS06170 or HMPREF9515_RS18820)
   MetaNetX MNXR66732

74. Glycine betaine transport via ABC system
   ATP [cytosol] + glycine betaine [extracellular space] + H2O [cytosol] => ADP [cytosol] + glycine betaine [cytosol] + H+ [cytosol] + phosphate [cytosol]
   Genes: (HMPREF9515_RS17540 and HMPREF9515_RS17535 and HMPREF9515_RS17535) or HMPREF9515_RS15685 or HMPREF9515_RS15680 or HMPREF9515_RS17540
   MetaNetX MNXR2744

75. Gly-Cys ABC transporter
   ATP [cytosol] + Gly-Cys [extracellular space] + H2O [cytosol] => ADP [cytosol] + Gly-Cys [cytosol] + H+ [cytosol] + phosphate [cytosol]
   Genes: (HMPREF9515_RS16295 or HMPREF9515_RS07165) or (HMPREF9515_RS07175 or HMPREF9515_RS16305) or (HMPREF9515_RS07170 or HMPREF9515_RS16290) or (HMPREF9515_RS08740 or HMPREF9515_RS06170 or HMPREF9515_RS18820 or HMPREF9515_RS12070 or HMPREF9515_RS15050 or HMPREF9515_RS16310 or HMPREF9515_RS04510 or HMPREF9515_RS07190 or HMPREF9515_RS07745 or HMPREF9515_RS16385 or HMPREF9515_RS14635)
   MetaNetX MNXR29608

76. Glycerol Transport via Channel
   Glycerol [cytosol] <=> Glycerol [extracellular space]
   Genes: HMPREF9515_RS11380
   MetaNetX MNXR100343

77. Glycyl-L-glutamine transport via ABC system
   ATP [cytosol] + Glycyl-L-glutamine [extracellular space] + H2O [cytosol] => ADP [cytosol] + Glycyl-L-glutamine [cytosol] + H+ [cytosol] + phosphate [cytosol]
   Genes: (HMPREF9515_RS16295 or HMPREF9515_RS07165) or (HMPREF9515_RS16305 or HMPREF9515_RS07175) or (HMPREF9515_RS07170 or HMPREF9515_RS16290) or (HMPREF9515_RS15050 or HMPREF9515_RS12070 or HMPREF9515_RS06170 or HMPREF9515_RS18820 or HMPREF9515_RS08740 or HMPREF9515_RS14635 or HMPREF9515_RS16385 or HMPREF9515_RS07745 or HMPREF9515_RS07190 or HMPREF9515_RS04510 or HMPREF9515_RS16310)
   MetaNetX MNXR66739

78. Glycyl-L-glutamate transport via ABC system
   ATP [cytosol] + Glycyl-L-glutamate [extracellular space] + H2O [cytosol] => ADP [cytosol] + Glycyl-L-glutamate [cytosol] + H+ [cytosol] + phosphate [cytosol]
   Genes: (HMPREF9515_RS07165 or HMPREF9515_RS16295) or (HMPREF9515_RS16305 or HMPREF9515_RS07175) or (HMPREF9515_RS07170 or HMPREF9515_RS16290) or (HMPREF9515_RS12070 or HMPREF9515_RS15050 or HMPREF9515_RS18820 or HMPREF9515_RS06170 or HMPREF9515_RS08740 or HMPREF9515_RS07745 or HMPREF9515_RS14635 or HMPREF9515_RS16385 or HMPREF9515_RS16310 or HMPREF9515_RS04510 or HMPREF9515_RS07190)
   MetaNetX MNXR66729

79. Transport of Glycylleucine by the Apical Pept1 Amino Acid Transporters
   Glycylleucine [extracellular space] + H+ [extracellular space] => Glycylleucine [cytosol] + H+ [cytosol]
   Genes: (HMPREF9515_RS16295 or HMPREF9515_RS07165) or (HMPREF9515_RS07175 or HMPREF9515_RS16305) or (HMPREF9515_RS07170 or HMPREF9515_RS16290) or (HMPREF9515_RS08740 or HMPREF9515_RS06170 or HMPREF9515_RS18820 or HMPREF9515_RS12070 or HMPREF9515_RS15050 or HMPREF9515_RS16310 or HMPREF9515_RS07190 or HMPREF9515_RS04510 or HMPREF9515_RS07745 or HMPREF9515_RS16385 or HMPREF9515_RS14635)
   MetaNetX MNXR100350

80. Glycyl-L-methionine transport via ABC system
   ATP [cytosol] + Glycyl-L-methionine [extracellular space] + H2O [cytosol] => ADP [cytosol] + Glycyl-L-methionine [cytosol] + H+ [cytosol] + phosphate [cytosol]
   Genes: (HMPREF9515_RS07165 or HMPREF9515_RS16295) or (HMPREF9515_RS07175 or HMPREF9515_RS16305) or (HMPREF9515_RS07170 or HMPREF9515_RS16290) or (HMPREF9515_RS14635 or HMPREF9515_RS16385 or HMPREF9515_RS07745 or HMPREF9515_RS07190 or HMPREF9515_RS04510 or HMPREF9515_RS16310 or HMPREF9515_RS15050 or HMPREF9515_RS12070 or HMPREF9515_RS06170 or HMPREF9515_RS18820 or HMPREF9515_RS08740)
   MetaNetX MNXR66730